One subsystem of AGORA2 Staphylococcus aureus M0367, a genome-scale metabolic model of Staphylococcus aureus M0367, version 2.01: 6 reactions and 4 genes.

1. (5-Glutamyl)-peptide:amino-acid 5-glutamyltransferase, EC 2.3.2.2
   L-3-Cyanoalanine + L-glutamate + proton <=> gamma-Glutamyl-beta-cyanoalanine + Water  (cytosol)
   Genes: UI1_RS09240

2. (5-Glutamyl)-peptide:amino-acid 5-glutamyltransferase, EC 2.3.2.2
   L-3-Cyanoalanine + L-glutamate + 2 proton => gamma-Glutamyl-3-aminopropiononitrile + Carbon dioxide + Water  (cytosol)
   Genes: UI1_RS09240

3. Alanyl Aminopeptidase (Cys-Gly), EC 3.4.11.1, 3.4.11.2, 3.4.11.23, 3.4.13.-, 3.4.13.18
   L-cysteinylglycine + Water => L-cysteine + Glycine  (cytosol)
   Genes: UI1_RS04350 or UI1_RS12710 or UI1_RS15925

4. Gamma-Glutamylcysteine Synthetase, EC 6.3.2.2
   ATP + L-cysteine + L-glutamate => ADP + gamma-L-Glutamyl-L-cysteine + proton + hydrogenphosphate  (cytosol)

5. Glutathione Synthetase, EC 6.3.2.3
   ATP + gamma-L-Glutamyl-L-cysteine + Glycine => ADP + Reduced glutathione + proton + hydrogenphosphate  (cytosol)

6. Gamma-glutamyltransferase, EC 2.3.2.2
   L-cysteinylglycine + L-glutamate => Reduced glutathione + Water  (cytosol)
   Genes: UI1_RS09240

Subsystem: Glutathione metabolism